Metabolic pathways - Streptomyces sp. Mg1 (part 8 of 9)
KEGG pathway strm01100
Organism: Streptomyces sp. Mg1 (Prokaryotes > Bacteria > Actinomycetota > Streptomyces)
Derived from the reference map by orthology, which does not show that the pathway is active here.

## Further reactions
- UDP-N-acetylmuramoyl-L-alanyl-gamma-D-glutamyl-meso-2,6-diaminopimelate <=> UDP-N-acetylmuramoyl-L-alanyl-D-glutamyl-6-carboxy-L-lysyl-D-alanyl-D-alanine. ATP + UDP-N-acetylmuramoyl-L-alanyl-gamma-D-glutamyl-meso-2,6-diaminopimelate + D-Alanyl-D-alanine <=> ADP + Orthophosphate + UDP-N-acetylmuramoyl-L-alanyl-D-glutamyl-6-carboxy-L-lysyl-D-alanyl-D-alanine (R04617, EC 6.3.2.10). Catalysed by UDP-N-acetylmuramoyl-tripeptide--D-alanyl-D-alanine ligase: M444_10685.
- UDP-N-acetylmuramoyl-L-alanyl-D-glutamyl-6-carboxy-L-lysyl-D-alanyl-D-alanine <=> Undecaprenyl-diphospho-N-acetylmuramoyl-L-alanyl-D-glutamyl-meso-2,6-diaminopimeloyl-D-alanyl-D-alanine. UDP-N-acetylmuramoyl-L-alanyl-D-glutamyl-6-carboxy-L-lysyl-D-alanyl-D-alanine + di-trans,poly-cis-Undecaprenyl phosphate <=> UMP + Undecaprenyl-diphospho-N-acetylmuramoyl-L-alanyl-D-glutamyl-meso-2,6-diaminopimeloyl-D-alanyl-D-alanine (R05630, EC 2.7.8.13). Catalysed by phospho-N-acetylmuramoyl-pentapeptide-transferase: M444_10680.
- Undecaprenyl-diphospho-N-acetylmuramoyl-L-alanyl-D-glutamyl-meso-2,6-diaminopimeloyl-D-alanyl-D-alanine <=> Undecaprenyl-diphospho-N-acetylmuramoyl-(N-acetylglucosamine)-L-alanyl-D-glutamyl-meso-2,6-diaminopimeloyl-D-alanyl-D-alanine. Undecaprenyl-diphospho-N-acetylmuramoyl-L-alanyl-D-glutamyl-meso-2,6-diaminopimeloyl-D-alanyl-D-alanine + UDP-N-acetyl-alpha-D-glucosamine <=> Undecaprenyl-diphospho-N-acetylmuramoyl-(N-acetylglucosamine)-L-alanyl-D-glutamyl-meso-2,6-diaminopimeloyl-D-alanyl-D-alanine + UDP (R05032, EC 2.4.1.227). Catalysed by UDP-N-acetylglucosamine--N-acetylmuramyl-(pentapeptide) pyrophosphoryl-undecaprenol N-acetylglucosamine transferase: M444_02450, M444_10665.
- Sucrose <=> D-Glucose + D-Fructose. Sucrose + H2O <=> D-Fructose + D-Glucose (R00801, EC 3.2.1.20). Catalysed by alpha-glucosidase: M444_07140, M444_11365, M444_11385.
- alpha,alpha-Trehalose <=> D-Glucose. alpha,alpha-Trehalose + Orthophosphate <=> D-Glucose + beta-D-Glucose 1-phosphate (R02727, EC 2.4.1.64). Catalysed by alpha,alpha-trehalose phosphorylase: M444_30070.
- UDP-glucose <=> alpha,alpha'-Trehalose 6-phosphate. UDP-glucose + alpha-D-Glucose 6-phosphate <=> UDP + alpha,alpha'-Trehalose 6-phosphate (R02737, EC 2.4.1.15). Catalysed by trehalose 6-phosphate synthase: M444_16220.
- alpha,alpha'-Trehalose 6-phosphate <=> alpha,alpha-Trehalose. alpha,alpha'-Trehalose 6-phosphate + H2O <=> alpha,alpha-Trehalose + Orthophosphate (R02778, EC 3.1.3.12). Catalysed by trehalose 6-phosphate phosphatase: M444_16225.
- Cellobiose <=> D-Glucose. Cellobiose + H2O <=> 2 D-Glucose (R00306, EC 3.2.1.21). Catalysed by beta-glucosidase: M444_28405, M444_29870; beta-glucosidase: M444_05690, M444_13435.
- Cellulose <=> Cellodextrin. Cellulose + H2O <=> Cellulose + Cellodextrin (R11307, EC 3.2.1.4). Catalysed by endoglucanase: M444_05780.
- Cellodextrin <=> Cellobiose. Cellodextrin + (n-2) H2O <=> (n-2) D-Glucose + Cellobiose (R02887, EC 3.2.1.21). Catalysed by beta-glucosidase: M444_28405, M444_29870; beta-glucosidase: M444_05690, M444_13435.
- Cellodextrin <=> Cellobiose (R11308, EC 3.2.1.4). Catalysed by endoglucanase: M444_05780.
- beta-D-Glucoside <=> D-Glucose. beta-D-Glucoside + H2O <=> D-Glucose + ROH (R03527, EC 3.2.1.21). Catalysed by beta-glucosidase: M444_28405, M444_29870; beta-glucosidase: M444_05690, M444_13435.
- D-Glucuronolactone <=> D-Glucarate. D-Glucuronolactone + NAD+ + 2 H2O <=> D-Glucarate + NADH + H+ (R02957, EC 1.2.1.3). Catalysed by aldehyde dehydrogenase (NAD+): M444_07555, M444_08865, M444_11760, M444_19435, M444_21565, M444_28055.
- O-Succinyl-L-homoserine <=> 2-Oxobutanoate. O-Succinyl-L-homoserine + H2O <=> 2-Oxobutanoate + Succinate + Ammonia (R00999, EC 2.5.1.48). Catalysed by cystathionine gamma-synthase: M444_21730.
- O-Succinyl-L-homoserine <=> L-Homocysteine. O-Succinyl-L-homoserine + Hydrogen sulfide <=> L-Homocysteine + Succinate (R01288, EC 2.5.1.48). Catalysed by cystathionine gamma-synthase: M444_21730.
- Indole-3-acetaldehyde <=> Indole-3-acetate. Indole-3-acetaldehyde + NAD+ + H2O <=> Indole-3-acetate + NADH + H+ (R02678, EC 1.2.1.3). Catalysed by aldehyde dehydrogenase (NAD+): M444_07555, M444_08865, M444_11760, M444_19435, M444_21565, M444_28055.
- (Indol-3-yl)acetamide <=> Indole-3-acetate. (Indol-3-yl)acetamide + H2O <=> Indole-3-acetate + Ammonia (R03096, EC 3.5.1.4). Catalysed by amidase: M444_29610, M444_36285, M444_36540.
- L-Formylkynurenine <=> Formylanthranilate. L-Formylkynurenine + H2O <=> Formylanthranilate + L-Alanine (R03936, EC 3.7.1.3). Catalysed by kynureninase: M444_18845.
- Anthranilate <=> L-Kynurenine. L-Kynurenine + H2O <=> Anthranilate + L-Alanine (R00987, EC 3.7.1.3). Catalysed by kynureninase: M444_18845.
- 3-Hydroxyanthranilate <=> Cinnavalininate. 2 3-Hydroxyanthranilate + 4 Oxygen <=> Cinnavalininate + 2 Superoxide + 2 Hydrogen peroxide + 2 H+ (R02670, EC 1.11.1.21, 1.11.1.6). Catalysed by catalase: M444_01680, M444_03375, M444_22120, M444_22850, M444_27160; catalase-peroxidase: M444_03780, M444_04410.
- Nicotinate D-ribonucleotide <=> Nicotinate. Nicotinate D-ribonucleotide + Diphosphate + ADP + Orthophosphate <=> Nicotinate + 5-Phospho-alpha-D-ribose 1-diphosphate + ATP + H2O + H+ (R01724, EC 6.3.4.21). Catalysed by nicotinate phosphoribosyltransferase: M444_02180, M444_13825.
- Nicotinate <=> Nicotinamide. Nicotinamide + H2O <=> Nicotinate + Ammonia (R01268, EC 3.5.1.19). Catalysed by nicotinamidase/pyrazinamidase: M444_13830.
- Nicotinate D-ribonucleotide <=> Deamino-NAD+. Deamino-NAD+ + H2O <=> AMP + Nicotinate D-ribonucleotide (R03004, EC 3.6.1.22). Catalysed by NAD+ diphosphatase: M444_22725.
- Nicotinate D-ribonucleotide <=> Nicotinate D-ribonucleoside. Nicotinate D-ribonucleotide + H2O <=> Nicotinate D-ribonucleoside + Orthophosphate (R03346, EC 3.1.3.5). Catalysed by 5'-nucleotidase: M444_16595, M444_30205; 5'-nucleotidase: M444_13585.
- Nicotinate D-ribonucleoside <=> Nicotinate. Nicotinate D-ribonucleoside + Orthophosphate <=> Nicotinate + alpha-D-Ribose 1-phosphate + H+ (R02295, EC 2.4.2.1). Catalysed by purine-nucleoside phosphorylase: M444_21620.
- NAD+ <=> NADP+. ATP + NAD+ <=> ADP + NADP+ (R00104, EC 2.7.1.23). Catalysed by NAD+ kinase: ppnK (M444_09265).
- NAD+ <=> Nicotinamide. NAD+ + Histone N6-acetyl-L-lysine + H2O <=> Nicotinamide + Histone-L-lysine + O-Acetyl-ADP-ribose + H+ (R10633, EC 2.3.1.286). Catalysed by NAD-dependent protein deacetylase/lipoamidase: M444_05810.
- NAD+ <=> Nicotinamide. NAD+ + Protein N6-acetyl-L-lysine + H2O <=> Nicotinamide + Protein lysine + O-Acetyl-ADP-ribose + H+ (R10634, EC 2.3.1.286). Catalysed by NAD-dependent protein deacetylase/lipoamidase: M444_05810.
- NAD+ <=> NADP+. NADPH + NAD+ + H+ <=> NADP+ + NADH + H+ (R13176, EC 7.1.1.1). Catalysed by proton-translocating NAD(P)+ transhydrogenase subunit alpha: M444_02330.
- dGDP <=> dGTP. dGTP + Pyruvate <=> dGDP + Phosphoenolpyruvate (R01858, EC 2.7.1.40). Catalysed by pyruvate kinase: M444_10180, M444_23810.
- dGDP <=> dGMP. ATP + dGMP <=> ADP + dGDP (R02090, EC 2.7.4.8). Catalysed by guanylate kinase: M444_07725.
- dCDP <=> dCMP. ATP + dCMP <=> ADP + dCDP (R01665, EC 2.7.4.25). Catalysed by CMP/dCMP kinase: M444_09130.
- Links Enzyme N6-(lipoyl)lysine + 4-Methyl-2-oxopentanoate and [Dihydrolipoyllysine-residue (2-methylpropanoyl)transferase] S-(3-methylbutanoyl)dihydrolipoyllysine. 4-Methyl-2-oxopentanoate + Enzyme N6-(lipoyl)lysine <=> [Dihydrolipoyllysine-residue (2-methylpropanoyl)transferase] S-(3-methylbutanoyl)dihydrolipoyllysine + CO2 (R01702, EC 1.2.4.4). Catalysed by 2-oxoisovalerate dehydrogenase E1 component subunit alpha: M444_18040, M444_18120; 2-oxoisovalerate dehydrogenase E1 component subunit beta: M444_18045, M444_18125.
- L-Alanine <=> Pyruvate. L-Alanine + NAD+ + H2O <=> Pyruvate + Ammonia + NADH + H+ (R00396, EC 1.4.1.1). Catalysed by alanine dehydrogenase: M444_09205.
- L-Alanine <=> D-Alanine (R00401, EC 5.1.1.1). Catalysed by alanine racemase: M444_20900.
- Formate <=> CO2. Formate + NAD+ <=> H+ + CO2 + NADH (R00519, EC 1.17.1.9). Catalysed by formate dehydrogenase subunit gamma: M444_18510.
- L-Citrulline <=> L-Arginine. L-Arginine + H2O <=> L-Citrulline + Ammonia (R00552, EC 3.5.3.6). Catalysed by arginine deiminase: M444_26230.
- N(omega)-Hydroxyarginine <=> Nitric oxide. 2 N(omega)-Hydroxyarginine + Reduced flavodoxin + 2 Oxygen <=> 2 L-Citrulline + 2 Nitric oxide + Oxidized flavodoxin + 2 H2O (R11713, EC 1.14.14.47). Catalysed by nitric-oxide synthase, bacterial: M444_05170, M444_06580.
- 4-Guanidinobutanamide <=> 4-Guanidinobutanoate. 4-Guanidinobutanamide + H2O <=> 4-Guanidinobutanoate + Ammonia (R03180, EC 3.5.1.4). Catalysed by amidase: M444_29610, M444_36285, M444_36540.
- L-Arginine <=> D-Arginine (R00567, EC 5.1.1.10). Catalysed by amino-acid racemase: M444_04230.
- L-Arginine <=> N(omega)-Hydroxyarginine. 2 L-Arginine + 2 Reduced flavodoxin + 2 Oxygen <=> 2 N(omega)-Hydroxyarginine + 2 Oxidized flavodoxin + 2 H2O (R11712, EC 1.14.14.47). Catalysed by nitric-oxide synthase, bacterial: M444_05170, M444_06580.
- L-Citrulline <=> L-Arginine. 2 L-Arginine + 3 Reduced flavodoxin + 4 Oxygen <=> 2 L-Citrulline + 2 Nitric oxide + 3 Oxidized flavodoxin + 4 H2O (R11711, EC 1.14.14.47). Catalysed by nitric-oxide synthase, bacterial: M444_05170, M444_06580.
- Indole <=> L-Tryptophan. L-Serine + Indole <=> L-Tryptophan + H2O (R00674, EC 4.2.1.20). Catalysed by tryptophan synthase alpha chain: M444_10435; tryptophan synthase beta chain: M444_10440.
- Pyridoxal phosphate <=> Pyridoxamine phosphate. Pyridoxamine phosphate + H2O + Oxygen <=> Pyridoxal phosphate + Ammonia + Hydrogen peroxide (R00277, EC 1.4.3.5). Catalysed by pyridoxamine 5'-phosphate oxidase: M444_15675, M444_15925.
- D-Gluconic acid <=> D-Glucono-1,5-lactone. D-Glucono-1,5-lactone + H2O <=> D-Gluconic acid (R01519, EC 3.1.1.17). Catalysed by gluconolactonase: M444_03510.
- D-Glucono-1,5-lactone <=> beta-D-Glucose. beta-D-Glucose + NAD+ <=> D-Glucono-1,5-lactone + NADH + H+ (R01520, EC 1.1.1.47). Catalysed by glucose 1-dehydrogenase: M444_05030.
- D-Glucono-1,5-lactone <=> beta-D-Glucose. beta-D-Glucose + NADP+ <=> D-Glucono-1,5-lactone + NADPH + H+ (R01521, EC 1.1.1.47). Catalysed by glucose 1-dehydrogenase: M444_05030.
- D-Gluconic acid <=> 6-Phospho-D-gluconate. ATP + D-Gluconic acid <=> ADP + 6-Phospho-D-gluconate (R01737, EC 2.7.1.12). Catalysed by gluconokinase: M444_05035, M444_30970.
- O-Phospho-L-serine <=> L-Cysteine. O-Phospho-L-serine + Hydrogen sulfide <=> L-Cysteine + Orthophosphate (R07274, EC 2.5.1.47). Catalysed by cysteine synthase: M444_06355, M444_37675, M444_37790.
- O-Phospho-L-serine <=> S-Sulfo-L-cysteine. O-Phospho-L-serine + Thiosulfate <=> S-Sulfo-L-cysteine + Orthophosphate (R12092, EC 2.8.5.1). Catalysed by S-sulfo-L-cysteine synthase (3-phospho-L-serine-dependent): M444_23765, M444_32695.
- Androstenedione <=> Androsta-1,4-diene-3,17-dione. Androstenedione + Acceptor <=> Androsta-1,4-diene-3,17-dione + Reduced acceptor (R09884, EC 1.3.99.4). Catalysed by 3-oxosteroid 1-dehydrogenase: M444_05900.
- 3-Hydroxy-9,10-secoandrosta-1,3,5(10)-triene-9,17-dione <=> 3,4-Dihydroxy-9,10-secoandrosta-1,3,5(10)-triene-9,17-dione. 3-Hydroxy-9,10-secoandrosta-1,3,5(10)-triene-9,17-dione + Reduced FMN + Oxygen <=> 3,4-Dihydroxy-9,10-secoandrosta-1,3,5(10)-triene-9,17-dione + FMN + H2O (R09819, EC 1.14.14.12). Catalysed by 3-hydroxy-9,10-secoandrosta-1,3,5(10)-triene-9,17-dione monooxygenase: M444_37895; 3-hydroxy-9,10-secoandrosta-1,3,5(10)-triene-9,17-dione monooxygenase reductase component: M444_15715.
- 3-[(3aS,4S,7aS)-7a-Methyl-1,5-dioxo-octahydro-1H-inden-4-yl]propanoate <=> 3-[(3aS,4S,7aS)-7a-Methyl-1,5-dioxo-octahydro-1H-inden-4-yl]propanoyl-CoA. ATP + 3-[(3aS,4S,7aS)-7a-Methyl-1,5-dioxo-octahydro-1H-inden-4-yl]propanoate + CoA <=> AMP + Diphosphate + 3-[(3aS,4S,7aS)-7a-Methyl-1,5-dioxo-octahydro-1H-inden-4-yl]propanoyl-CoA (R10769, EC 6.2.1.41). Catalysed by HIP---CoA ligase: M444_15600.
- Thymine <=> Thymidine. Thymidine + Orthophosphate <=> Thymine + 2-Deoxy-D-ribose 1-phosphate (R01570, EC 2.4.2.4). Catalysed by thymidine phosphorylase: M444_21480.
- Thymidine <=> dTMP. ATP + Thymidine <=> ADP + dTMP (R01567, EC 2.7.1.21). Catalysed by thymidine kinase: M444_25835.
- dTTP <=> dTMP. dTTP + H2O <=> dTMP + Diphosphate (R11323, EC 3.6.1.-). Catalysed by nucleoside triphosphate pyrophosphatase: M444_21650.
- Thymidine <=> dTMP. dTMP + H2O <=> Thymidine + Orthophosphate (R01569, EC 3.1.3.5). Catalysed by 5'-nucleotidase: M444_16595, M444_30205; 5'-nucleotidase: M444_13585.
- 7,8-Diaminononanoate <=> 8-Amino-7-(carboxyamino)nonanoate. 7,8-Diaminononanoate + CO2 <=> 8-Amino-7-(carboxyamino)nonanoate (R12933, EC 6.3.3.3). Catalysed by dethiobiotin synthetase: M444_28580.
- 3-Hydroxypimeloyl-CoA <=> 3-Oxopimeloyl-CoA. 3-Hydroxypimeloyl-CoA + NAD+ <=> 3-Oxopimeloyl-CoA + NADH + H+ (R05305, EC 1.1.1.35). Catalysed by 3-hydroxyacyl-CoA dehydrogenase / enoyl-CoA hydratase / 3-hydroxybutyryl-CoA epimerase: M444_28005.
- 3-Oxopimeloyl-CoA <=> Glutaryl-CoA. 3-Oxopimeloyl-CoA + CoA <=> Glutaryl-CoA + Acetyl-CoA (R05586, EC 2.3.1.16). Catalysed by acetyl-CoA acyltransferase: M444_10275, M444_11805, M444_11690, M444_26475.
- Biotin <=> Biotinyl-5'-AMP. ATP + Biotin <=> Diphosphate + Biotinyl-5'-AMP (R01074, EC 6.3.4.15). Catalysed by BirA family transcriptional regulator, biotin operon repressor / biotin---[acetyl-CoA-carboxylase] ligase: M444_21665.
- Biotinyl-5'-AMP <=> Holo-[carboxylase]. Biotinyl-5'-AMP + Apo-[carboxylase] <=> AMP + Holo-[carboxylase] (R05145, EC 6.3.4.15). Catalysed by BirA family transcriptional regulator, biotin operon repressor / biotin---[acetyl-CoA-carboxylase] ligase: M444_21665.
- Urea <=> HCO3-. Urea + 2 H2O <=> HCO3- + 2 Ammonia (R13420, EC 3.5.1.5). Catalysed by urease subunit alpha: M444_24375, ureC (M444_28625); urease subunit beta: M444_28620; urease subunit gamma: ureA (M444_28615); urease subunit gamma/beta: M444_24370.
- HCO3- <=> CO2. HCO3- + H+ <=> CO2 + H2O (R10092, EC 4.2.1.1). Catalysed by carbonic anhydrase: M444_00350, M444_00925, M444_04390, M444_10710, M444_19175, M444_32365, M444_33090.
- alpha-Maltose 1-phosphate <=> Amylose. alpha-Maltose 1-phosphate + Amylose(n) <=> Orthophosphate + Amylose(n+2) (R09994, EC 2.4.99.16). Catalysed by starch synthase (maltosyl-transferring): M444_23860.
- Starch <=> Dextrin. Starch <=> Dextrin + Maltose (R02112, EC 3.2.1.1). Catalysed by alpha-amylase: M444_11355; maltose alpha-D-glucosyltransferase / alpha-amylase: M444_23855.
- Maltodextrin <=> Maltose. Maltodextrin + H2O <=> Maltose (R11262, EC 3.2.1.1). Catalysed by alpha-amylase: M444_11355; maltose alpha-D-glucosyltransferase / alpha-amylase: M444_23855.
- Maltose <=> D-Glucose. Maltose + H2O <=> 2 D-Glucose (R00028, EC 3.2.1.20). Catalysed by alpha-glucosidase: M444_07140, M444_11365, M444_11385.
- Maltose <=> alpha,alpha-Trehalose (R01557, EC 5.4.99.16). Catalysed by maltose alpha-D-glucosyltransferase / alpha-amylase: M444_23855.
- Maltose <=> D-Glucose. Amylose + n D-Glucose <=> n Maltose (R05196, EC 2.4.1.25). Catalysed by 4-alpha-glucanotransferase: M444_12975.
- 4a-Hydroxytetrahydrobiopterin <=> Dihydrobiopterin. 4a-Hydroxytetrahydrobiopterin <=> Dihydrobiopterin + H2O (R04734, EC 4.2.1.96). Catalysed by 4a-hydroxytetrahydrobiopterin dehydratase: M444_27725.
- Naringenin <=> Naringenin 7-O-beta-D-glucoside. Naringenin 7-O-beta-D-glucoside + H2O <=> Naringenin + beta-D-Glucose (R13081, EC 3.2.1.21). Catalysed by beta-glucosidase: M444_28405, M444_29870; beta-glucosidase: M444_05690, M444_13435.
- L-2,4-Diaminobutanoate <=> 1,3-Diaminopropane. L-2,4-Diaminobutanoate <=> 1,3-Diaminopropane + CO2 (R07650, EC 4.1.1.86). Catalysed by L-2,4-diaminobutyrate decarboxylase: M444_13345.
- (S)-4-Hydroxymandelonitrile <=> Dhurrin. Dhurrin + H2O <=> (S)-4-Hydroxymandelonitrile + beta-D-Glucose (R10035, EC 3.2.1.21). Catalysed by beta-glucosidase: M444_28405, M444_29870; beta-glucosidase: M444_05690, M444_13435.
- Reduced FMN <=> FMN. Reduced FMN + NADP+ <=> FMN + NADPH + H+ (R05706, EC 1.5.1.38). Catalysed by FMN reductase: M444_02680, M444_26155.
- Reduced FMN <=> Prenylated FMNH2. Dimethylallyl phosphate + Reduced FMN <=> Prenylated FMNH2 + Orthophosphate (R11225, EC 2.5.1.129). Catalysed by flavin prenyltransferase: M444_20145.
- Formaldehyde <=> Formate. Formaldehyde + NAD+ + H2O <=> Formate + NADH + H+ (R00604, EC 1.2.1.46). Catalysed by glutathione-independent formaldehyde dehydrogenase: M444_03310.
- S-(Hydroxymethyl)glutathione <=> S-Formylglutathione. S-(Hydroxymethyl)glutathione + NAD+ <=> S-Formylglutathione + NADH + H+ (R06983, EC 1.1.1.284). Catalysed by S-(hydroxymethyl)glutathione dehydrogenase / alcohol dehydrogenase: M444_08860, M444_11675.
- (GalNAc)2 (GlcA)1 (S)2 <=> DWA-2. G12336 + H2O <=> DWA-2 + N-Acetylgalactosamine 4-sulfate (R07825, EC 3.2.1.35). Catalysed by hyaluronoglucosaminidase: M444_12985.
- 5-Oxoproline <=> L-Glutamate. ATP + 5-Oxoproline + 2 H2O <=> ADP + Orthophosphate + L-Glutamate (R00251, EC 3.5.2.9). Catalysed by 5-oxoprolinase (ATP-hydrolysing): M444_02325; 5-oxoprolinase (ATP-hydrolysing) subunit A: M444_07210.
- Propanoate <=> Propanoyl-CoA. ATP + Propanoate + CoA <=> ADP + Orthophosphate + Propanoyl-CoA (R00920, EC 6.2.1.13). Catalysed by acetate---CoA ligase (ADP-forming): M444_15695.
- Propanoate <=> Propanoyl-CoA. ATP + Propanoate + CoA <=> AMP + Diphosphate + Propanoyl-CoA (R00925, EC 6.2.1.1). Catalysed by acetyl-CoA synthetase: M444_02115, M444_19170, M444_27100.
- Propanoate <=> Propanoyl phosphate. ATP + Propanoate <=> ADP + Propanoyl phosphate (R01353, EC 2.7.2.1). Catalysed by acetate kinase: M444_23815.
- D-Tagatose 6-phosphate <=> D-Tagatose 1,6-bisphosphate. D-Tagatose 6-phosphate + ATP <=> D-Tagatose 1,6-bisphosphate + ADP (R03236, EC 2.7.1.11). Catalysed by 6-phosphofructokinase 2: M444_33510; ATP-dependent phosphofructokinase / diphosphate-dependent phosphofructokinase: M444_10855, M444_23825, M444_28665.
- D-Tagatose 6-phosphate <=> D-Tagatose 1,6-bisphosphate. CTP + D-Tagatose 6-phosphate <=> CDP + D-Tagatose 1,6-bisphosphate (R03237, EC 2.7.1.11). Catalysed by 6-phosphofructokinase 2: M444_33510.
- D-Tagatose 6-phosphate <=> D-Tagatose 1,6-bisphosphate. UTP + D-Tagatose 6-phosphate <=> UDP + D-Tagatose 1,6-bisphosphate (R03238, EC 2.7.1.11). Catalysed by 6-phosphofructokinase 2: M444_33510.
- D-Tagatose 6-phosphate <=> D-Tagatose 1,6-bisphosphate. ITP + D-Tagatose 6-phosphate <=> IDP + D-Tagatose 1,6-bisphosphate (R03239, EC 2.7.1.11). Catalysed by 6-phosphofructokinase 2: M444_33510.
- myo-Inositol 4-phosphate <=> myo-Inositol. myo-Inositol 4-phosphate + H2O <=> myo-Inositol + Orthophosphate (R01186, EC 3.1.3.25). Catalysed by myo-inositol-1(or 4)-monophosphatase: M444_25875, M444_28935, M444_33325.
- Glycerone <=> Glycerone phosphate. Phosphoenolpyruvate + Glycerone <=> Pyruvate + Glycerone phosphate (R01012, EC 2.7.1.121). Catalysed by phosphoenolpyruvate---glycerone phosphotransferase subunit DhaK: M444_03760; phosphoenolpyruvate---glycerone phosphotransferase subunit DhaL: M444_06165; phosphoenolpyruvate---glycerone phosphotransferase subunit DhaM: M444_06170.
- Agmatine <=> N-Carbamoylputrescine. Agmatine + H2O <=> N-Carbamoylputrescine + Ammonia (R01416, EC 3.5.3.12). Catalysed by agmatine deiminase: M444_24380.
- 4-Aminobutyraldehyde <=> 4-Aminobutanoate. 4-Aminobutyraldehyde + NADP+ + H2O <=> 4-Aminobutanoate + NADPH + H+ (R01986, EC 1.2.1.3). Catalysed by aldehyde dehydrogenase (NAD+): M444_07555, M444_08865, M444_11760, M444_19435, M444_21565, M444_28055.
- 4-Aminobutyraldehyde <=> 4-Aminobutanoate. 4-Aminobutyraldehyde + NAD+ + H2O <=> 4-Aminobutanoate + NADH + H+ (R02549, EC 1.2.1.3). Catalysed by aldehyde dehydrogenase (NAD+): M444_07555, M444_08865, M444_11760, M444_19435, M444_21565, M444_28055.
- Putrescine <=> N-Acetylputrescine. Acetyl-CoA + Putrescine <=> CoA + N-Acetylputrescine (R01154, EC 2.3.1.57). Catalysed by diamine N-acetyltransferase: M444_10355, M444_36585.
- 3,4-Dihydroxymandelaldehyde <=> 3,4-Dihydroxyphenylethyleneglycol. 3,4-Dihydroxyphenylethyleneglycol + NAD+ <=> 3,4-Dihydroxymandelaldehyde + NADH + H+ (R04880, EC 1.1.1.1). Catalysed by S-(hydroxymethyl)glutathione dehydrogenase / alcohol dehydrogenase: M444_08860, M444_11675.
- Creatinine <=> N-Methylhydantoin. Creatinine + H2O <=> N-Methylhydantoin + Ammonia (R02922, EC 3.5.4.21). Catalysed by cytosine/creatinine deaminase: M444_19060, M444_20550.
- L-Glutamate 5-semialdehyde <=> L-Glutamate. L-Glutamate 5-semialdehyde + NAD+ + H2O <=> L-Glutamate + NADH + H+ (R00245, EC 1.2.1.88). Catalysed by 1-pyrroline-5-carboxylate dehydrogenase: M444_24315.
- Raffinose <=> Sucrose. Raffinose + H2O <=> D-Galactose + Sucrose (R01103, EC 3.2.1.22). Catalysed by alpha-galactosidase: M444_06680.
- Melibiose <=> D-Glucose. Melibiose + H2O <=> D-Galactose + D-Glucose (R01101, EC 3.2.1.22). Catalysed by alpha-galactosidase: M444_06680.
- D-Gal alpha 1->6D-Gal alpha 1->6D-Glucose <=> D-Galactose. D-Gal alpha 1->6D-Gal alpha 1->6D-Glucose + H2O <=> D-Galactose + Melibiose (R05549, EC 3.2.1.22). Catalysed by alpha-galactosidase: M444_06680.
- Raffinose <=> Stachyose. Stachyose + H2O <=> Raffinose + D-Galactose (R03634, EC 3.2.1.22). Catalysed by alpha-galactosidase: M444_06680.
- sn-Glycerol 3-phosphate <=> Glycerol. sn-Glycerol 3-phosphate + H2O <=> Glycerol + Orthophosphate (R00841, EC 3.1.3.21). Catalysed by glycerol-1-phosphatase: M444_09300.
- sn-Glycerol 3-phosphate <=> Glycerone phosphate. sn-Glycerol 3-phosphate + NAD+ <=> Glycerone phosphate + NADH + H+ (R00842, EC 1.1.1.94). Catalysed by glycerol-3-phosphate dehydrogenase (NAD(P)+): M444_24545.
- sn-Glycerol 3-phosphate <=> Glycerone phosphate. sn-Glycerol 3-phosphate + NADP+ <=> Glycerone phosphate + NADPH + H+ (R00844, EC 1.1.1.94). Catalysed by glycerol-3-phosphate dehydrogenase (NAD(P)+): M444_24545.
- sn-Glycerol 3-phosphate <=> Glycerol. ATP + Glycerol <=> ADP + sn-Glycerol 3-phosphate (R00847, EC 2.7.1.30). Catalysed by glycerol kinase: glpK (M444_03770), glpK (M444_08640).
- sn-Glycerol 3-phosphate <=> Glycerone phosphate. sn-Glycerol 3-phosphate + FAD <=> Glycerone phosphate + FADH2 (R00848, EC 1.1.5.3). Catalysed by glycerol-3-phosphate dehydrogenase: M444_03775, M444_08645, M444_21050.
- Acylglycerone phosphate <=> O-Alkylglycerone phosphate. Acylglycerone phosphate + Long-chain alcohol <=> O-Alkylglycerone phosphate + Long-chain acid anion (R04311, EC 2.5.1.26). Catalysed by alkyldihydroxyacetonephosphate synthase: M444_27120.
- 1,2-Diacyl-sn-glycerol <=> Phosphatidate. ATP + 1,2-Diacyl-sn-glycerol <=> ADP + Phosphatidate (R02240, EC 2.7.1.107). Catalysed by diacylglycerol kinase (ATP): M444_08490.
- N-Acetyl-D-glucosamine 6-phosphate <=> D-Glucosamine 6-phosphate. N-Acetyl-D-glucosamine 6-phosphate + H2O <=> D-Glucosamine 6-phosphate + Acetate (R02059, EC 3.5.1.25). Catalysed by N-acetylglucosamine-6-phosphate deacetylase: M444_16245.
- N-Acetyl-D-glucosamine 6-phosphate <=> N-Acetylmuramic acid 6-phosphate. (R)-Lactate + N-Acetyl-D-glucosamine 6-phosphate <=> N-Acetylmuramic acid 6-phosphate + H2O (R08555, EC 4.2.1.126). Catalysed by N-acetylmuramic acid 6-phosphate etherase: M444_16175.
- 1-Aminocyclopropane-1-carboxylate <=> 2-Oxobutanoate. 1-Aminocyclopropane-1-carboxylate + H2O <=> 2-Oxobutanoate + Ammonia (R00997, EC 3.5.99.7). Catalysed by 1-aminocyclopropane-1-carboxylate deaminase: M444_23050.
- Phytic acid <=> D-myo-Inositol 1,2,4,5,6-pentakisphosphate. Phytic acid + H2O <=> D-myo-Inositol 1,2,4,5,6-pentakisphosphate + Orthophosphate (R03371, EC 3.1.3.8). Catalysed by 3-phytase: M444_32765.
- Lactosylceramide <=> Globotriaosylceramide. H2O + Globotriaosylceramide <=> D-Galactose + Lactosylceramide (R05961, EC 3.2.1.22). Catalysed by alpha-galactosidase: M444_06680.
- Globotriaosylceramide <=> Globoside. H2O + Globoside <=> N-Acetyl-D-galactosamine + Globotriaosylceramide (R05963, EC 3.2.1.52). Catalysed by hexosaminidase: M444_13365, M444_13960, M444_30545.
- GM3 <=> GM2. GM2 + H2O <=> GM3 + N-Acetyl-D-galactosamine (R06004, EC 3.2.1.52). Catalysed by hexosaminidase: M444_13365, M444_13960, M444_30545.
- CDP-diacylglycerol <=> Phosphatidylglycerophosphate. CDP-diacylglycerol + sn-Glycerol 3-phosphate <=> CMP + Phosphatidylglycerophosphate (R01801, EC 2.7.8.5). Catalysed by CDP-diacylglycerol---glycerol-3-phosphate 3-phosphatidyltransferase: M444_25385.
- CDP-diacylglycerol + Phosphatidylglycerol <=> Cardiolipin. Phosphatidylglycerol + CDP-diacylglycerol <=> Cardiolipin + CMP (R02030, EC 2.7.8.41). Catalysed by cardiolipin synthase (CMP-forming): M444_07100.
- Cardiolipin <=> Phosphatidylglycerol. 2 Phosphatidylglycerol <=> Cardiolipin + Glycerol (R07390, EC 2.7.8.-). Catalysed by cardiolipin synthase A/B: M444_35475.
- D-Glucose 6-phosphate <=> D-Glucose. ATP + D-Glucose <=> ADP + D-Glucose 6-phosphate (R00299, EC 2.7.1.2). Catalysed by glucokinase: M444_10890, M444_16240, M444_25525.
- D-Glucose 6-phosphate <=> D-Fructose 6-phosphate (R00771, EC 5.3.1.9). Catalysed by glucose-6-phosphate isomerase: M444_09900.
- D-Glucose 6-phosphate <=> 1D-myo-Inositol 3-phosphate (R07324, EC 5.5.1.4). Catalysed by myo-inositol-1-phosphate synthase: M444_17710.
- D-Ornithine <=> D-Arginine. D-Arginine + H2O <=> D-Ornithine + Urea (R02458, EC 3.5.3.10). Catalysed by guanidinobutyrase / D-arginase: lnyT (M444_04750), M444_13270.
- Lactosylceramide sulfate <=> Gangliotriaosylceramide-II3 sulfate. Gangliotriaosylceramide-II3 sulfate + H2O <=> Lactosylceramide sulfate + N-Acetyl-D-galactosamine (R12963, EC 3.2.1.52). Catalysed by hexosaminidase: M444_13365, M444_13960, M444_30545.
- Glutathione <=> Cys-Gly. Glutathione + H2O <=> Cys-Gly + L-Glutamate (R00494, EC 3.4.19.13). Catalysed by gamma-glutamyltranspeptidase / glutathione hydrolase: M444_27420.
- Cys-Gly <=> Glycine + L-Cysteine. Cys-Gly + H2O <=> L-Cysteine + Glycine (R00899, EC 3.4.11.1, 3.4.11.2). Catalysed by leucyl aminopeptidase: M444_11155; aminopeptidase N: M444_10210, M444_12900, M444_12940.
- Glutathione <=> (5-L-Glutamyl)-L-amino acid. Glutathione + L-Amino acid <=> Cys-Gly + (5-L-Glutamyl)-L-amino acid (R01262, EC 2.3.2.2). Catalysed by gamma-glutamyltranspeptidase / glutathione hydrolase: M444_27420.
- R-S-Glutathione <=> R-S-Cysteinylglycine. R-S-Glutathione + H2O <=> R-S-Cysteinylglycine + L-Glutamate (R03916, EC 2.3.2.2). Catalysed by gamma-glutamyltranspeptidase / glutathione hydrolase: M444_27420.
- R-S-Cysteinylglycine <=> S-Substituted L-cysteine. R-S-Cysteinylglycine + H2O <=> S-Substituted L-cysteine + Glycine (R04951, EC 3.4.11.1, 3.4.11.2). Catalysed by leucyl aminopeptidase: M444_11155; aminopeptidase N: M444_10210, M444_12900, M444_12940.
- Glutathione disulfide <=> Glutathione. Hydrogen peroxide + 2 Glutathione <=> Glutathione disulfide + 2 H2O (R00274, EC 1.11.1.9). Catalysed by glutathione peroxidase: M444_27105.
- Nitroalkane <=> Nitrite. Ethylnitronate + Oxygen + Reduced FMN <=> Acetaldehyde + Nitrite + FMN + H2O (R00025, EC 1.13.12.16). Catalysed by nitronate monooxygenase: M444_12470.
- 4-Hydroxy-2-oxoglutarate <=> Glyoxylate. 4-Hydroxy-2-oxoglutarate <=> Pyruvate + Glyoxylate (R00470, EC 4.1.3.42). Catalysed by 2-dehydro-3-deoxyphosphogluconate aldolase / (4S)-4-hydroxy-2-oxoglutarate aldolase: M444_30810, M444_35695.
- L-Asparagine <=> L-Aspartate. L-Asparagine + H2O <=> L-Aspartate + Ammonia (R00485, EC 3.5.1.1). Catalysed by L-asparaginase: M444_26125.
- L-Asparagine <=> L-Aspartate. ATP + L-Aspartate + L-Glutamine + H2O <=> AMP + Diphosphate + L-Asparagine + L-Glutamate (R00578, EC 6.3.5.4). Catalysed by asparagine synthase (glutamine-hydrolysing): M444_03000, M444_24890, M444_37680.
- ITP <=> IMP. ITP + H2O <=> IMP + Diphosphate (R00720, EC 3.6.1.66). Catalysed by XTP/dITP diphosphohydrolase: M444_13750.
- ITP <=> IDP. ATP + IDP <=> ADP + ITP (R00722, EC 2.7.4.6). Catalysed by nucleoside-diphosphate kinase: M444_12760, M444_19330.
- Ethanol <=> Acetaldehyde. Ethanol + NADP+ <=> Acetaldehyde + NADPH + H+ (R00746, EC 1.1.1.2). Catalysed by alcohol dehydrogenase (NADP+): M444_21710.
- Ethanol <=> Acetaldehyde. Ethanol + NAD+ <=> Acetaldehyde + NADH + H+ (R00754, EC 1.1.1.1). Catalysed by S-(hydroxymethyl)glutathione dehydrogenase / alcohol dehydrogenase: M444_08860, M444_11675.
- Dolichyl phosphate D-mannose <=> GDP-mannose + Dolichyl phosphate. GDP-mannose + Dolichyl phosphate <=> GDP + Dolichyl phosphate D-mannose (R01009, EC 2.4.1.83). Catalysed by dolichol-phosphate mannosyltransferase: M444_07275.
- D-Ribose <=> D-Ribose 5-phosphate. ATP + D-Ribose <=> ADP + D-Ribose 5-phosphate (R01051, EC 2.7.1.15). Catalysed by ribokinase: M444_00855, M444_10410.
- Histamine <=> L-Histidine. L-Histidine <=> Histamine + CO2 (R01167, EC 4.1.1.22). Catalysed by histidine decarboxylase: M444_02955.
- Butanal <=> Butanoyl-CoA. Butanal + CoA + NAD+ <=> Butanoyl-CoA + NADH + H+ (R01172, EC 1.2.1.10). Catalysed by acetaldehyde dehydrogenase: M444_14910.
